Nucleotide salvage pathway in Lachnoclostridium nov ERR2221158
Subsystem of AGORA2 Lachnoclostridium nov ERR2221158, a genome-scale metabolic model of Lachnoclostridium nov ERR2221158, version 2.01. It holds 3 reactions and 2 genes.
Reactions are grouped by the subsystem they have in other AGORA2 strains.

reaction | equation | compartment | EC | gene rule | PMID
Guanine Phosphoribosyltransferase | Guanine + 5-Phospho-alpha-D-ribose 1-diphosphate -> GMP + Diphosphate | cytoplasm | 2.4.2.22, 2.4.2.7, 2.4.2.8 | ERR2221158.contigs.RAST.CDS.4290 | -
Hypoxanthine Phosphoribosyltransferase (Hypoxanthine) | Hypoxanthine + 5-Phospho-alpha-D-ribose 1-diphosphate -> IMP + Diphosphate | cytoplasm | 2.4.2.8 | ERR2221158.contigs.RAST.CDS.4290 | -
uracil phosphoribosyltransferase | 5-Phospho-alpha-D-ribose 1-diphosphate + uracil -> Diphosphate + UMP | cytoplasm | 2.4.2.9 | ERR2221158.contigs.RAST.CDS.4160 and unknown gene | -

Genes: ERR2221158.contigs.RAST.CDS.4290, ERR2221158.contigs.RAST.CDS.4160